Veillonella_dispar (ChildrenGutMicrobialGEMs): Propanoate metabolism
Organism: Veillonella dispar
3 reactions.

1. Acetyl-CoA:formate C-acetyltransferase, EC 2.3.1.-
   CoA + 2-Oxobutyrate <=> Formate + Propionyl-CoA  (cytosol)

2. acetyl-CoA:phosphate acetyltransferase, EC 2.3.1.-
   H+ + Phosphate + Propionyl-CoA <=> CoA + Propionyl phosphate  (cytosol)

3. ATP:acetate phosphotransferase, EC 2.7.2.1
   H+ + ATP + Propionate <=> ADP + Propionyl phosphate  (cytosol)